De Novo Triacylglycerol Biosynthesis TG(20:2(11Z,14Z)/18:1(11Z)/18:4(6Z,9Z,12Z,15Z)) (SMP0160231, PW161900)

Organism: Bos taurus
Category: Metabolite Pathway / Metabolic
Propagated by homology from SMP0034581

Summary:
A triglyceride (TG, triacylglycerol, TAG, or triacylglyceride) is an ester derived from glycerol and three fatty acids. Triglycerides are the main constituents of body fat in humans and other animals, as well as vegetable fat. They are also present in the blood to enable the bidirectional transference of adipose fat and blood glucose from the liver, and are a major component of human skin oils. (Wikipedia) De novo biosynthesis of triglycerides is also known as the phosphatidic acid pathway, and it is mainly associated with the liver and adipose tissue. All membrane-localized enzymes are coloured dark green in the image. First, dihydroxyacetone phosphate (or glycerone phosphate) from glycolysis is used by the cytosolic enzyme glycerol-3-phosphate dehydrogenase [NAD(+)] to synthesize sn-glycerol 3-phosphate. Second, the mitochondrial outer membrane enzyme glycerol-3-phosphate acyltransferase esterifies an acyl-group to the sn-1 position of sn-glycerol 3-phosphate to form 1-acyl-sn-glycerol 3-phosphate (lysophosphatidic acid or LPA). The next three steps are localized to the endoplasmic reticulum membrane. The enzyme 1-acyl-sn-glycerol-3-phosphate acyltransferase converts LPA into phosphatidic acid (1,2-diacyl-sn-glycerol 3-phosphate) by esterifying an acyl-group to the sn-2 position of the glycerol backbone. Next, magnesium-dependent phosphatidate phosphatase catalyzes the conversion of phosphatidic acid into diacylglycerol. Last, the enzyme diacylglycerol O-acyltransferase synthesizes triacylglycerol from diacylglycerol and a fatty acyl-CoA.

Proteins:
Glycerol-3-phosphate dehydrogenase [NAD(+)], cytoplasmic (GPD1, Q5EA88)

Metabolites:
cis-Vaccenoyl-CoA; Coenzyme A; DG(20:2(11Z,14Z)/18:1(11Z)/0:0); Dihydroxyacetone phosphate; Eicosadienoyl-CoA; Glycerol 3-phosphate; Hydrogen Ion; LysoPA(20:2(11Z,14Z)/0:0); NAD; NADH; PA(20:2(11Z,14Z)/18:1(11Z)); Phosphate; Stearidonoyl-CoA; TG(20:2(11Z,14Z)/18:1(11Z)/18:4(6Z,9Z,12Z,15Z)); Water

Reactions among these elements:
1. Dihydroxyacetone phosphate + NADH => Glycerol 3-phosphate + NAD; catalysed by Glycerol-3-phosphate dehydrogenase [NAD(+)], cytoplasmic (GPD1)
2. Eicosadienoyl-CoA + Glycerol 3-phosphate => Coenzyme A + LysoPA(20:2(11Z,14Z)/0:0); catalysed by Glycerol-3-phosphate acyltransferase (GNPAT)
3. LysoPA(20:2(11Z,14Z)/0:0) + cis-Vaccenoyl-CoA => Coenzyme A + PA(20:2(11Z,14Z)/18:1(11Z)); catalysed by 1-Acyl-sn-glycerol-3-phosphate acyltransferase
4. PA(20:2(11Z,14Z)/18:1(11Z)) + Water => DG(20:2(11Z,14Z)/18:1(11Z)/0:0) + Phosphate; catalysed by Phosphatidate phosphatase
5. DG(20:2(11Z,14Z)/18:1(11Z)/0:0) + Stearidonoyl-CoA => TG(20:2(11Z,14Z)/18:1(11Z)/18:4(6Z,9Z,12Z,15Z)) + Coenzyme A; catalysed by Diacylglycerol O-acyltransferase

References:
PMID 16305752, PMID 16276094, PMID 11860120, PMID 19393038, PMID 11827942, PMID 12077321